One subsystem of filtered-Reactions.tbl (DriesClose/Validation-PaRMMoSaHN), a genome-scale metabolic model of an organism or community that the file does not name: 6 reactions and 2 genes.

reaction | equation | compartment | EC | gene rule | PMID
thymidine:phosphate deoxy-alpha-D-ribosyltransferase | Phosphate + Thymidine <=> Thymine + deoxyribose-1-phosphate | cytosol | 2.4.2.2, 2.4.2.4 | BPNJPA_00405 | -
Deoxyguanosine:orthophosphate ribosyltransferase | Phosphate + Deoxyguanosine <=> Guanine + deoxyribose-1-phosphate | cytosol | 2.4.2.2, 2.4.2.4 | BPNJPA_00385 or BPNJPA_00405 | -
deoxyuridine:orthophosphate 2-deoxy-D-ribosyltransferase | Phosphate + Deoxyuridine <=> Uracil + deoxyribose-1-phosphate | cytosol | 2.4.2.2, 2.4.2.4 | BPNJPA_00385 or BPNJPA_00405 | -
Deoxyinosine:orthophosphate ribosyltransferase | Phosphate + Deoxyinosine <=> HYXN + deoxyribose-1-phosphate | cytosol | 2.4.2.2, 2.4.2.4 | BPNJPA_00385 or BPNJPA_00405 | -
5-fluorodeoxyuridine:phosphate deoxy-alpha-D-ribosyltransferase | deoxyribose-1-phosphate + 5-FU <=> Phosphate + Floxuridine | cytosol | 2.4.2.2, 2.4.2.4 | BPNJPA_00405 | -
5'-deoxy-5-fluorouridine:phosphate deoxy-alpha-D-ribosyltransferase | Phosphate + Doxifluridine <=> 5-FU + 5-Deoxyribose-1-phosphate | cytosol | 2.4.2.2, 2.4.2.4 | BPNJPA_00405 | -

Genes: BPNJPA_00405, BPNJPA_00385

Subsystem: pyrimidine deoxyribonucleosides degradation